Nucleotide metabolism in an organism or community that the file does not name
Subsystem of Model Exported from COBRA Toolbox (emilpaulitz/PCM), a genome-scale metabolic model of an organism or community that the file does not name. It holds 50 reactions and 86 genes.

1. N6-(1,2-dicarboxyethyl)AMP AMP-lyase (fumarate-forming) (R01083), EC 4.3.2.2
   adenylo-succinate => Adenosine 5-monophosphate + Fumarate  (chloroplast)

2. ATP:AMP phosphotransferase (R00127), EC 2.7.4.3
   Adenosine 5-triphosphate + Adenosine 5-monophosphate <=> 2 Adenosine 5-diphosphate  (chloroplast)
   Genes: CFC21_063240 or CFC21_082229 or CFC21_091468

3. ATP:nucleoside-diphosphate phosphotransferase (R00331), EC 2.7.4.6
   Adenosine 5-triphosphate + H+, proton + NDP <=> Adenosine 5-diphosphate + Nucleoside triphosphate  (chloroplast)
   Genes: CFC21_009544 or CFC21_064686 or CFC21_076454 or lcl_CM022212.1_prot_KAF6992562.1_5834 or lcl_CM022224.1_prot_KAF7064036.1_1198

4. ATP:IDP phosphotransferase (R00722), EC 2.7.4.6
   Adenosine 5-triphosphate + H+, proton + IDP <=> Adenosine 5-diphosphate + ITP  (chloroplast)
   Genes: CFC21_009544 or CFC21_064686 or CFC21_076454 or lcl_CM022212.1_prot_KAF6992562.1_5834 or lcl_CM022224.1_prot_KAF7064036.1_1198

5. ATP:UMP phosphotransferase (R00158), EC 2.7.4.14, 2.7.4.22
   Adenosine 5-triphosphate + Uridine 5-phosphate <=> Adenosine 5-diphosphate + Uridine diphosphate  (chloroplast)
   Genes: CFC21_038448 or CFC21_044783 or CFC21_050533

6. ATP:dAMP phosphotransferase (R01547), EC 2.7.4.3
   Adenosine 5-triphosphate + dAMP <=> Adenosine 5-diphosphate + dADP  (chloroplast)
   Genes: CFC21_063240 or CFC21_082229 or CFC21_091468

7. ATP:dTDP phosphotransferase (R02093), EC 2.7.4.6
   Adenosine 5-triphosphate + H+, proton + dTDP <=> Adenosine 5-diphosphate + dTTP  (chloroplast)
   Genes: CFC21_009544 or CFC21_064686 or CFC21_076454 or lcl_CM022212.1_prot_KAF6992562.1_5834 or lcl_CM022224.1_prot_KAF7064036.1_1198

8. ATP:dCDP phosphotransferase (R02326), EC 2.7.4.6
   Adenosine 5-triphosphate + H+, proton + dCDP <=> Adenosine 5-diphosphate + dCTP  (chloroplast)
   Genes: CFC21_009544 or CFC21_064686 or CFC21_076454 or lcl_CM022212.1_prot_KAF6992562.1_5834 or lcl_CM022224.1_prot_KAF7064036.1_1198

9. ATP:dUDP phosphotransferase (R02331), EC 2.7.4.6
   Adenosine 5-triphosphate + dUDP <=> Adenosine 5-diphosphate + dUTP  (chloroplast)
   Genes: CFC21_009544 or CFC21_064686 or CFC21_076454 or lcl_CM022212.1_prot_KAF6992562.1_5834 or lcl_CM022224.1_prot_KAF7064036.1_1198

10. ATP:dIDP phosphotransferase (R03530), EC 2.7.4.6
   Adenosine 5-triphosphate + H+, proton + dIDP <=> Adenosine 5-diphosphate + dITP  (chloroplast)
   Genes: CFC21_009544 or CFC21_064686 or CFC21_076454 or lcl_CM022212.1_prot_KAF6992562.1_5834 or lcl_CM022224.1_prot_KAF7064036.1_1198

11. ATP:GMP phosphotransferase (R00332), EC 2.7.4.8
   Adenosine 5-triphosphate + GMP <=> Adenosine 5-diphosphate + Guanosine diphosphate + 2 H+, proton  (chloroplast)
   Note: Imported from aragem model, gpr from Uniprot

12. ATP:CMP phosphotransferase (R00512), EC 2.7.4.14, 2.7.4.25
   Adenosine 5-triphosphate + Cytidine 5-monophosphate <=> Adenosine 5-diphosphate + CDP  (chloroplast)
   Note: Imported from aragem model, gpr from Uniprot

13. ATP:CDP phosphotransferase (R00570), EC 2.7.4.6
   Adenosine 5-triphosphate + CDP => Adenosine 5-diphosphate + Cytidine triphosphate  (chloroplast)
   Genes: CFC21_009544 or CFC21_064686 or CFC21_076454 or lcl_CM022212.1_prot_KAF6992562.1_5834 or lcl_CM022224.1_prot_KAF7064036.1_1198

14. ATP:dGDP phosphotransferase (R01857), EC 2.7.4.6
   Adenosine 5-triphosphate + H+, proton + dGDP => Adenosine 5-diphosphate + dGTP  (chloroplast)
   Genes: CFC21_009544 or CFC21_064686 or CFC21_076454 or lcl_CM022212.1_prot_KAF6992562.1_5834 or lcl_CM022224.1_prot_KAF7064036.1_1198

15. ATP:thymidine 5'-phosphotransferase (R01567), EC 2.7.1.145, 2.7.1.21
   Adenosine 5-triphosphate + H+, proton + Thymidine => Adenosine 5-diphosphate + dTMP  (chloroplast)
   Genes: CFC21_003854 or CFC21_008684 or CFC21_013557
   Note: Imported from aragem model, gpr from Uniprot

16. ATP:deoxyuridine 5'-phosphotransferase (R02099), EC 2.7.1.145, 2.7.1.21
   Adenosine 5-triphosphate + H+, proton + Deoxyuridine => Adenosine 5-diphosphate + dUMP  (chloroplast)
   Genes: CFC21_003854 or CFC21_008684 or CFC21_013557
   Note: Imported from aragem model, gpr from Uniprot

17. 5,10-methylenetetrahydrofolate,NADPH:dUMP C-methyltransferase (R06613), EC 2.1.1.148
   NADPH + H+, proton + 5,10-Methylenetetrahydrofolate + dUMP => NADP+ + 5,6,7,8-Tetrahydrofolate + dTMP  (chloroplast)
   Genes: lcl_CM022216.1_prot_KAF7017270.1_4626 or lcl_CM022216.1_prot_KAF7017271.1_4627 or lcl_CM022220.1_prot_KAF7042003.1_1100 or lcl_CM022220.1_prot_KAF7042004.1_1099 or lcl_CM022224.1_prot_KAF7068893.1_6209 or lcl_CM022225.1_prot_KAF7075897.1_6386
   Note: Evidence and GPR from Uniprot or BRENDA

18. IMP:NAD+ oxidoreductase (R01130), EC 1.1.1.205
   H2O, water + NAD+ + H+, proton + Inosine 5-Monophosphate <=> NADH + Xanthosine 5'-phosphate  (chloroplast)
   Note: Evidence and GPR from Uniprot or BRENDA

19. xanthosine-5'-phosphate:L-glutamine amido-ligase (AMP-forming) (R01231), EC 6.3.5.2
   H2O, water + Adenosine 5-triphosphate + Glutamine + Xanthosine 5'-phosphate => Diphosphate, Pyrophosphate + Adenosine 5-monophosphate + Glutamate + 2 H+, proton + GMP  (chloroplast)
   Genes: lcl_CM022223.1_prot_KAF7058228.1_1949 or lcl_CM022223.1_prot_KAF7058229.1_1948 or lcl_CM022224.1_prot_KAF7064843.1_2026 or lcl_CM022224.1_prot_KAF7064844.1_2025 or lcl_CM022224.1_prot_KAF7064845.1_2024 or lcl_CM022225.1_prot_KAF7071817.1_2156 or lcl_CM022225.1_prot_KAF7071818.1_2155 or lcl_CM022225.1_prot_KAF7071819.1_2154
   Note: Evidence and GPR from Uniprot or BRENDA

20. AMP:diphosphate phospho-D-ribosyltransferase (R00190), EC 2.4.2.7
   Diphosphate, Pyrophosphate + Adenosine 5-monophosphate <=> 5-Phosphoribosyl 1-pyrophosphate + Adenine  (chloroplast)
   Genes: CFC21_070219 or CFC21_076175

21. adenosine:phosphate alpha-D-ribosyltransferase (R01561), EC 2.4.2.1
   Orthophosphate + 2 H+, proton + Adenosine <=> Adenine + alpha-D-Ribose 1-phosphate  (chloroplast)
   Genes: Potri.001G272700 or Potri.015G038800 or Potri.006G095000 or Potri.005G239900 or Potri.003G126800 or Potri.012G047600 or Potri.001G464400 or Potri.002G167800 or Potri.016G107300 or Potri.009G040200 or Potri.001G104600 or Potri.003G125400 or Potri.016G109300 or Potri.001G272800 or Potri.001G106100 or Potri.011G162500 or Potri.016G033200 or Potri.001G246900 or Potri.009G067200 or Potri.014G094900 or Potri.002G021800 or Potri.009G067100 or Potri.006G035400
   Note: Evidence and GPR from Uniprot or BRENDA

22. UMP:diphosphate phospho-alpha-D-ribosyltransferase (R00966), EC 2.4.2.9
   Diphosphate, Pyrophosphate + Uridine 5-phosphate <=> Uracil + 5-Phosphoribosyl 1-pyrophosphate  (chloroplast)
   Genes: CFC21_002905 or CFC21_012545

23. adenosine 5'-monophosphate phosphohydrolase (R00183), EC 3.1.3.5
   H2O, water + Adenosine 5-monophosphate => Orthophosphate + Adenosine  (chloroplast)
   Genes: lcl_CM022217.1_prot_KAF7022080.1_2102 or lcl_CM022217.1_prot_KAF7022081.1_2103 or lcl_CM022218.1_prot_KAF7029095.1_2586 or lcl_CM022219.1_prot_KAF7036121.1_2111 or lcl_CM022219.1_prot_KAF7036122.1_2112 or lcl_CM022219.1_prot_KAF7036123.1_2113 or lcl_CM022219.1_prot_KAF7036124.1_2114
   Note: Evidence and GPR from Uniprot or BRENDA

24. ATP:adenosine 5'-phosphotransferase (R00185), EC 2.7.1.20
   Adenosine 5-triphosphate + Adenosine => Adenosine 5-diphosphate + Adenosine 5-monophosphate + H+, proton  (chloroplast)
   Genes: lcl_CM022211.1_prot_KAF6983899.1_2445 or lcl_CM022212.1_prot_KAF6989441.1_2623 or lcl_CM022220.1_prot_KAF7044102.1_3272 or lcl_CM022220.1_prot_KAF7044103.1_3271 or lcl_CM022221.1_prot_KAF7047594.1_701 or lcl_CM022222.1_prot_KAF7052434.1_676 or lcl_CM022229.1_prot_KAF7094615.1_2237 or lcl_CM022230.1_prot_KAF7100423.1_1183 or lcl_CM022230.1_prot_KAF7100424.1_1185 or lcl_CM022231.1_prot_KAF7107737.1_2290
   Note: Evidence and GPR from Uniprot or BRENDA

25. AMP aminohydrolase (R00181), EC 3.5.4.17, 3.5.4.6
   H2O, water + Adenosine 5-monophosphate + H+, proton => Ammonia + Inosine 5-Monophosphate  (chloroplast)
   Genes: Potri.006G102000 or Potri.016G119300 or Potri.010G034800
   Note: Evidence and GPR from Uniprot or BRENDA

26. inosine 5'-monophosphate phosphohydrolase (R01126), EC 3.1.3.5, 3.1.3.99
   H2O, water + Inosine 5-Monophosphate => Orthophosphate + Inosine  (chloroplast)
   Genes: lcl_CM022217.1_prot_KAF7022080.1_2102 or lcl_CM022217.1_prot_KAF7022081.1_2103 or lcl_CM022218.1_prot_KAF7029095.1_2586 or lcl_CM022219.1_prot_KAF7036121.1_2111 or lcl_CM022219.1_prot_KAF7036122.1_2112 or lcl_CM022219.1_prot_KAF7036123.1_2113 or lcl_CM022219.1_prot_KAF7036124.1_2114
   Note: Evidence and GPR from Uniprot or BRENDA

27. inosine:phosphate alpha-D-ribosyltransferase (R01863), EC 2.4.2.1
   Orthophosphate + 2 H+, proton + Inosine => alpha-D-Ribose 1-phosphate + Hypoxanthine  (chloroplast)
   Genes: Potri.001G272700 or Potri.015G038800 or Potri.006G095000 or Potri.005G239900 or Potri.003G126800 or Potri.012G047600 or Potri.001G464400 or Potri.002G167800 or Potri.016G107300 or Potri.009G040200 or Potri.001G104600 or Potri.003G125400 or Potri.016G109300 or Potri.001G272800 or Potri.001G106100 or Potri.011G162500 or Potri.016G033200 or Potri.001G246900 or Potri.009G067200 or Potri.014G094900 or Potri.002G021800 or Potri.009G067100 or Potri.006G035400
   Note: Evidence and GPR from Uniprot or BRENDA

28. inosine ribohydrolase (R01770), EC 3.2.2.1, 3.2.2.2
   H2O, water + Inosine => D-Ribose + Hypoxanthine  (chloroplast)
   Genes: Potri.007G144600 or Potri.013G028500 or Potri.010G027000 or Potri.008G197400 or Potri.008G197500
   Note: Evidence and GPR from Uniprot or BRENDA

29. dUTP nucleotidohydrolase (R02100), EC 3.6.1.23
   H2O, water + H+, proton + dUTP => Diphosphate, Pyrophosphate + dUMP  (chloroplast)
   Genes: unknown gene
   Note: Evidence and GPR from Uniprot or BRENDA

30. adenosine aminohydrolase (R01560), EC 3.5.4.4
   H2O, water + H+, proton + Adenosine => Ammonia + Inosine  (chloroplast)
   Genes: Potri.011G000100
   Note: Evidence and GPR from Uniprot or BRENDA

31. cytidine aminohydrolase (R01878), EC 3.5.4.5
   H2O, water + H+, proton + Cytidine => Ammonia + Uridine  (chloroplast)
   Genes: Potri.006G150600 or Potri.018G066400
   Note: Evidence and GPR from Uniprot or BRENDA

32. ATP:uridine 5'-phosphotransferase (R00964), EC 2.7.1.213, 2.7.1.48
   Adenosine 5-triphosphate + Uridine => Adenosine 5-diphosphate + H+, proton + Uridine 5-phosphate  (chloroplast)
   Genes: lcl_CM022231.1_prot_KAF7108582.1_3163
   Note: Imported from aragem model, gpr from Uniprot

33. UTP:formate 2'-oxidoreductase (R11635), EC 1.1.98.6
   Formate + Uridine triphosphate + H+, proton => H2O, water + CO2, carbon dioxide + dUTP  (chloroplast)
   Note: Evidence and GPR from Uniprot or BRENDA

34. ATP pyrophosphohydrolase (R00087)
   H2O, water + Adenosine 5-triphosphate => Diphosphate, Pyrophosphate + Adenosine 5-monophosphate + H+, proton  (chloroplast)

35. guanosine:phosphate alpha-D-ribosyltransferase (R02147), EC 2.4.2.1, 2.4.2.15
   Orthophosphate + 2 H+, proton + Guanosine => alpha-D-Ribose 1-phosphate + Guanine  (chloroplast)
   Genes: Potri.001G272700 or Potri.015G038800 or Potri.006G095000 or Potri.005G239900 or Potri.003G126800 or Potri.012G047600 or Potri.001G464400 or Potri.002G167800 or Potri.016G107300 or Potri.009G040200 or Potri.001G104600 or Potri.003G125400 or Potri.016G109300 or Potri.001G272800 or Potri.001G106100 or Potri.011G162500 or Potri.016G033200 or Potri.001G246900 or Potri.009G067200 or Potri.014G094900 or Potri.002G021800 or Potri.009G067100 or Potri.006G035400
   Note: Evidence and GPR from Uniprot or BRENDA

36. ATP:guanosine 5'-phosphotransferase (R01228), EC 2.7.1.73
   Adenosine 5-triphosphate + H+, proton + Guanosine => Adenosine 5-diphosphate + GMP  (chloroplast)
   Note: Evidence and GPR from Uniprot or BRENDA

37. guanosine 5'-monophosphate phosphohydrolase (R01227), EC 3.1.3.5
   H2O, water + GMP => Orthophosphate + 2 H+, proton + Guanosine  (chloroplast)
   Genes: lcl_CM022217.1_prot_KAF7022080.1_2102 or lcl_CM022217.1_prot_KAF7022081.1_2103 or lcl_CM022218.1_prot_KAF7029095.1_2586 or lcl_CM022219.1_prot_KAF7036121.1_2111 or lcl_CM022219.1_prot_KAF7036122.1_2112 or lcl_CM022219.1_prot_KAF7036123.1_2113 or lcl_CM022219.1_prot_KAF7036124.1_2114
   Note: Evidence and GPR from Uniprot or BRENDA

38. deoxycytidine aminohydrolase (R02485), EC 3.5.4.5
   H2O, water + H+, proton + Deoxycytidine => Ammonia + Deoxyuridine  (chloroplast)
   Genes: Potri.006G150600 or Potri.018G066400
   Note: Evidence and GPR from Uniprot or BRENDA

39. dCMP aminohydrolase (R01663), EC 3.5.4.12
   H2O, water + H+, proton + dCMP => Ammonia + dUMP  (chloroplast)
   Genes: Potri.012G097800 or Potri.015G096400
   Note: Evidence and GPR from Uniprot or BRENDA

40. cytidine-5'-monophosphate phosphohydrolase (R00511), EC 3.1.3.5, 3.1.3.91
   H2O, water + Cytidine 5-monophosphate => Orthophosphate + Cytidine  (chloroplast)
   Genes: lcl_CM022217.1_prot_KAF7022080.1_2102 or lcl_CM022217.1_prot_KAF7022081.1_2103 or lcl_CM022218.1_prot_KAF7029095.1_2586 or lcl_CM022219.1_prot_KAF7036121.1_2111 or lcl_CM022219.1_prot_KAF7036122.1_2112 or lcl_CM022219.1_prot_KAF7036123.1_2113 or lcl_CM022219.1_prot_KAF7036124.1_2114
   Note: Evidence and GPR from Uniprot or BRENDA

41. ATP:cytidine 5'-phosphotransferase (R00513), EC 2.7.1.213, 2.7.1.48
   Adenosine 5-triphosphate + Cytidine => Adenosine 5-diphosphate + Cytidine 5-monophosphate + H+, proton  (chloroplast)
   Genes: lcl_CM022231.1_prot_KAF7108582.1_3163
   Note: Imported from aragem model, gpr from Uniprot

42. GTP:cytidine 5'-phosphotransferase (R00517), EC 2.7.1.48
   Guanosine triphosphate + Cytidine => Guanosine diphosphate + Cytidine 5-monophosphate + H+, proton  (chloroplast)
   Genes: lcl_CM022231.1_prot_KAF7108582.1_3163
   Note: Imported from aragem model, gpr from Uniprot

43. ATP:GDP phosphotransferase (R00330), EC 2.7.4.6
   Adenosine 5-triphosphate + Guanosine diphosphate => Adenosine 5-diphosphate + Guanosine triphosphate  (chloroplast)
   Genes: CFC21_009544 or CFC21_064686 or CFC21_076454 or lcl_CM022212.1_prot_KAF6992562.1_5834 or lcl_CM022224.1_prot_KAF7064036.1_1198

44. GTP:uridine 5'-phosphotransferase (R00968), EC 2.7.1.48
   Guanosine triphosphate + Uridine => Guanosine diphosphate + H+, proton + Uridine 5-phosphate  (chloroplast)
   Genes: lcl_CM022231.1_prot_KAF7108582.1_3163
   Note: Imported from aragem model, gpr from Uniprot

45. uridine 5'-monophosphate phosphohydrolase (R00963), EC 3.1.3.5
   H2O, water + Uridine 5-phosphate => Orthophosphate + Uridine  (chloroplast)
   Genes: lcl_CM022217.1_prot_KAF7022080.1_2102 or lcl_CM022217.1_prot_KAF7022081.1_2103 or lcl_CM022218.1_prot_KAF7029095.1_2586 or lcl_CM022219.1_prot_KAF7036121.1_2111 or lcl_CM022219.1_prot_KAF7036122.1_2112 or lcl_CM022219.1_prot_KAF7036123.1_2113 or lcl_CM022219.1_prot_KAF7036124.1_2114
   Note: Evidence and GPR from Uniprot or BRENDA

46. xanthosine 5'-phosphate phosphohydrolase (R02719), EC 3.1.3.5
   H2O, water + Xanthosine 5'-phosphate => Orthophosphate + 2 H+, proton + Xanthosine  (chloroplast)
   Genes: lcl_CM022217.1_prot_KAF7022080.1_2102 or lcl_CM022217.1_prot_KAF7022081.1_2103 or lcl_CM022218.1_prot_KAF7029095.1_2586 or lcl_CM022219.1_prot_KAF7036121.1_2111 or lcl_CM022219.1_prot_KAF7036122.1_2112 or lcl_CM022219.1_prot_KAF7036123.1_2113 or lcl_CM022219.1_prot_KAF7036124.1_2114
   Note: Evidence and GPR from Uniprot or BRENDA

47. dCTP aminohydrolase (R02325), EC 3.5.4.13
   H2O, water + dCTP => Ammonia + 3 H+, proton + dUTP  (chloroplast)
   Note: Evidence and GPR from Uniprot or BRENDA

48. xanthosine-5'-phosphate:ammonia ligase (AMP-forming) (R01230), EC 6.3.5.2
   Adenosine 5-triphosphate + Ammonia + Xanthosine 5'-phosphate => Diphosphate, Pyrophosphate + Adenosine 5-monophosphate + 2 H+, proton + GMP  (chloroplast)
   Note: Evidence and GPR from Uniprot or BRENDA

49. ATP:dADP phosphotransferase (R01137), EC 2.7.4.6
   Adenosine 5-triphosphate + dADP => Adenosine 5-diphosphate + dATP  (chloroplast)
   Genes: CFC21_009544 or CFC21_064686 or CFC21_076454 or lcl_CM022212.1_prot_KAF6992562.1_5834 or lcl_CM022224.1_prot_KAF7064036.1_1198

50. ATP:UDP phosphotransferase (R00156), EC 2.7.4.6
   Adenosine 5-triphosphate + Uridine diphosphate => Adenosine 5-diphosphate + Uridine triphosphate  (chloroplast)
   Genes: CFC21_009544 or CFC21_064686 or CFC21_076454 or lcl_CM022212.1_prot_KAF6992562.1_5834 or lcl_CM022224.1_prot_KAF7064036.1_1198

Genes: CFC21_063240, CFC21_082229, CFC21_091468, CFC21_009544, CFC21_064686, CFC21_076454, lcl_CM022212.1_prot_KAF6992562.1_5834, lcl_CM022224.1_prot_KAF7064036.1_1198, CFC21_038448, CFC21_044783, CFC21_050533, CFC21_070219, CFC21_076175, lcl_CM022231.1_prot_KAF7108582.1_3163, CFC21_002905, CFC21_012545, CFC21_003854, CFC21_008684, CFC21_013557, lcl_CM022217.1_prot_KAF7022080.1_2102, lcl_CM022217.1_prot_KAF7022081.1_2103, lcl_CM022218.1_prot_KAF7029095.1_2586, lcl_CM022219.1_prot_KAF7036121.1_2111, lcl_CM022219.1_prot_KAF7036122.1_2112, lcl_CM022219.1_prot_KAF7036123.1_2113, lcl_CM022219.1_prot_KAF7036124.1_2114, lcl_CM022211.1_prot_KAF6983899.1_2445, lcl_CM022212.1_prot_KAF6989441.1_2623, lcl_CM022220.1_prot_KAF7044102.1_3272, lcl_CM022220.1_prot_KAF7044103.1_3271, lcl_CM022221.1_prot_KAF7047594.1_701, lcl_CM022222.1_prot_KAF7052434.1_676, lcl_CM022229.1_prot_KAF7094615.1_2237, lcl_CM022230.1_prot_KAF7100423.1_1183, lcl_CM022230.1_prot_KAF7100424.1_1185, lcl_CM022231.1_prot_KAF7107737.1_2290, lcl_CM022223.1_prot_KAF7058228.1_1949, lcl_CM022223.1_prot_KAF7058229.1_1948, lcl_CM022224.1_prot_KAF7064843.1_2026, lcl_CM022224.1_prot_KAF7064844.1_2025, lcl_CM022224.1_prot_KAF7064845.1_2024, lcl_CM022225.1_prot_KAF7071817.1_2156, lcl_CM022225.1_prot_KAF7071818.1_2155, lcl_CM022225.1_prot_KAF7071819.1_2154, lcl_CM022216.1_prot_KAF7017270.1_4626, lcl_CM022216.1_prot_KAF7017271.1_4627, lcl_CM022220.1_prot_KAF7042003.1_1100, lcl_CM022220.1_prot_KAF7042004.1_1099, lcl_CM022224.1_prot_KAF7068893.1_6209, lcl_CM022225.1_prot_KAF7075897.1_6386, Potri.011G000100, Potri.006G150600, Potri.018G066400, Potri.001G272700, Potri.015G038800, Potri.006G095000, Potri.005G239900, Potri.003G126800, Potri.012G047600, Potri.001G464400, Potri.002G167800, Potri.016G107300, Potri.009G040200, Potri.001G104600, Potri.003G125400, Potri.016G109300, Potri.001G272800, Potri.001G106100, Potri.011G162500, Potri.016G033200, Potri.001G246900, Potri.009G067200, Potri.014G094900, Potri.002G021800, Potri.009G067100, Potri.006G035400, Potri.006G102000, Potri.016G119300, Potri.010G034800, Potri.007G144600, Potri.013G028500, Potri.010G027000, Potri.008G197400, Potri.008G197500, Potri.012G097800, Potri.015G096400